One subsystem of Path2Models BMID000000142298, a genome-scale metabolic model of Bordetella bronchiseptica (strain MO149): 17 reactions and 26 genes.
The model assigns no subsystems; reactions are grouped by the KEGG pathway of their KEGG reaction, so a group may be only a fragment of its pathway. Arrows are two-way because the pipeline did not curate directions.

1. Biotinyl-5'-AMP:apo-[carboxylase] ligase (AMP-forming), EC 6.3.4.10, 6.3.4.11, 6.3.4.15, 6.3.4.9
   H(+) + AMP + Holo-[carboxylase] <=> biotinyl-5'-AMP + Apo-[carboxylase]  (intracellular)
   Genes: BN115_0151

2. biotin:CoA ligase (AMP-forming), EC 6.2.1.11, 6.3.4.10, 6.3.4.11, 6.3.4.15, 6.3.4.9
   H(+) + ATP + biotin <=> diphosphate(3-) + biotinyl-5'-AMP  (intracellular)
   Genes: BN115_0151

3. 7,8-Diaminononanoate:carbon-dioxide cyclo-ligase, EC 6.3.3.3
   3 H(+) + dethiobiotin(1-) + ADP + phosphate <=> 7,8-diaminononanoate cation + CO(2) + ATP  (intracellular)
   Genes: BN115_1816

4. 6-Carboxyhexanoyl-CoA:L-alanine C-carboxyhexanoyltransferase (decarboxylating), EC 2.3.1.47
   H(+) + L-alanine zwitterion + pimeloyl-CoA(5-) <=> 8-amino-7-oxononanoic acid zwitterion + CoA + CO(2)  (intracellular)
   Genes: BN115_1818

5. S-Adenosyl-L-methionine:8-amino-7-oxononanoate aminotransferase, EC 2.6.1.62
   8-amino-7-oxononanoic acid zwitterion + S-adenosyl-L-methionine <=> 7,8-diaminononanoate cation + S-adenosyl-4-methylthio-2-oxobutanoate  (intracellular)
   Genes: BN115_1819

6. RXN-11484.c, EC 2.3.1.47
   8-amino-7-oxononanoic acid zwitterion + CO(2) + holo-[acyl-carrier protein] <=> Pimelyl-[acyl-carrier protein] + L-alanine zwitterion  (intracellular)
   Genes: BN115_1818

7. pimelyl-[acyl-carrier protein] methyl ester hydrolase, EC 3.1.1.85
   Pimelyl-[acyl-carrier protein] + methanol <=> Pimelyl-[acyl-carrier protein] methyl ester + H2O  (intracellular)
   Genes: BN115_1817

8. pimelyl-[acyl-carrier protein]-methyl-ester:NADP+ oxidoreductase, EC 1.3.1.10
   H(+) + NADPH + Enoylpimeloyl-[acp] methyl ester <=> Pimelyl-[acyl-carrier protein] methyl ester + NADP(+)  (intracellular)
   Genes: BN115_1341 or BN115_3964

9. 3-hydroxyglutaryl-[acp]-methyl-ester:NADP+ oxidoreductase, EC 1.1.1.100
   H(+) + NADPH + 3-Ketoglutaryl-[acp] methyl ester <=> NADP(+) + 3-Hydroxyglutaryl-[acp] methyl ester  (intracellular)
   Genes: BN115_0322 or BN115_0586 or BN115_1035 or BN115_1059 or BN115_2656 or BN115_2832 or BN115_2968 or BN115_3336 or BN115_3428 or BN115_3495 or BN115_3539 or BN115_3867 or BN115_4441 or BN115_4457 or BN115_4623

10. 3-hydroxyglutaryl-[acp]-methyl-ester hydro-lyase, EC 4.2.1.59
   H2O + Enoylglutaryl-[acp] methyl ester <=> 3-Hydroxyglutaryl-[acp] methyl ester  (intracellular)
   Genes: BN115_2507

11. glutaryl-[acp]-methyl-ester:NADP+ oxidoreductase, EC 1.3.1.10
   H(+) + NADPH + Enoylglutaryl-[acp] methyl ester <=> NADP(+) + Glutaryl-[acp] methyl ester  (intracellular)
   Genes: BN115_1341 or BN115_3964

12. glutaryl-[acp]-methyl-ester:malonyl-[acyl-carrier protein] C-acyltransferase (decarboxylating), EC 2.3.1.179, 2.3.1.41
   CO(2) + holo-[acyl-carrier protein] + 3-Ketopimeloyl-[acp] methyl ester <=> carboxyacetyl-[acyl-carrier protein] + Glutaryl-[acp] methyl ester  (intracellular)
   Genes: BN115_3426

13. S-adenosyl-L-methionine:malonyl-CoA O-methyltransferase, EC 2.1.1.197
   H(+) + S-adenosyl-L-homocysteine + Malonyl-[acp] methyl ester <=> S-adenosyl-L-methionine + carboxyacetyl-[acyl-carrier protein]  (intracellular)
   Genes: BN115_0275

14. dethiobiotin:sulfur sulfurtransferase, EC 2.8.1.6
   2 H(+) + dethiobiotin(1-) + 2 S-adenosyl-L-methionine + 2 e(-) + a sulfur acceptor <=> biotin + 2 5'-deoxyadenosine + 2 L-methionine zwitterion  (intracellular)
   Genes: BN115_1294

15. malonyl-[acyl-carrier protein]-methyl-ester:malonyl-[acyl-carrier protein] C-acyltransferase, EC 2.3.1.179, 2.3.1.41
   CO(2) + holo-[acyl-carrier protein] + 3-Ketoglutaryl-[acp] methyl ester <=> carboxyacetyl-[acyl-carrier protein] + Malonyl-[acp] methyl ester  (intracellular)
   Genes: BN115_3426

16. 3-hydroxypimeloyl-[acp]-methyl-ester:NADP+ oxidoreductase, EC 1.1.1.100
   H(+) + NADPH + 3-Ketopimeloyl-[acp] methyl ester <=> NADP(+) + 3-Hydroxypimeloyl-[acp] methyl ester  (intracellular)
   Genes: BN115_0322 or BN115_0586 or BN115_1035 or BN115_1059 or BN115_2656 or BN115_2832 or BN115_2968 or BN115_3336 or BN115_3428 or BN115_3495 or BN115_3539 or BN115_3867 or BN115_4441 or BN115_4457 or BN115_4623

17. 3-hydroxypimeloyl-[acp]-methyl-ester hydro-lyase, EC 4.2.1.59
   H2O + Enoylpimeloyl-[acp] methyl ester <=> 3-Hydroxypimeloyl-[acp] methyl ester  (intracellular)
   Genes: BN115_2507

Genes: BN115_0151, BN115_1294, BN115_1816, BN115_1819, BN115_1818, BN115_1817, BN115_0275, BN115_0322, BN115_0586, BN115_1035, BN115_1059, BN115_2656, BN115_2832, BN115_2968, BN115_3336, BN115_3428, BN115_3495, BN115_3539, BN115_3867, BN115_4441, BN115_4457, BN115_4623, BN115_2507, BN115_1341, BN115_3964, BN115_3426

Subsystem: Biotin metabolism